Reactions with no subsystem in Arabidopsis thaliana
Subsystem of Model Exported from COBRA Toolbox (emilpaulitz/PCM), a genome-scale metabolic model of Arabidopsis thaliana. It holds 74 reactions and 69 genes.

- Nicotinamide adenine dinucleotide + 2 Glutathione <-> Nicotinamide adenine dinucleotide - reduced + H+, proton + Glutathione disulfide in the chloroplast. glutathione:NAD+ oxidoreductase (EC 1.8.1.7), encoded by LOC4331719 or LOC4348623.
- Guanosine diphosphate + Phosphoenolpyruvate + H+, proton -> Pyruvate + Guanosine triphosphate in the chloroplast. GTP:pyruvate 2-O-phosphotransferase (EC 2.7.1.40), encoded by (PKp3 and lcl_NC_029262.1_prot_XP_015647744.1_613) or (lcl_NC_029262.1_prot_XP_015647744.1_613 and PKP-BETA1).
- Pyruvate + H+, proton + (R)-N6-lipoyl-L-lysyl-[protein] -> CO2, carbon dioxide + (R)-N6-(S8-acetyldihydrolipoyl)-L-lysine residue in the chloroplast. pyruvate:[dihydrolipoyllysine-residue acetyltransferase]-lipoyllysine 2-oxidoreductase (decarboxylating, acceptor-acetylating) (EC 1.2.4.1), encoded by LOC4333564 or LOC4334968 or LOC4352803 or lcl_NC_029258.1_prot_XP_015631374.1_3406 or lcl_NC_029258.1_prot_XP_025879628.1_3407 or lcl_NC_029259.1_prot_XP_015636508.1_148 or lcl_NC_029267.1_prot_XP_015620613.1_2359.
- Nicotinamide adenine dinucleotide phosphate + Formate <-> Nicotinamide adenine dinucleotide phosphate - reduced + CO2, carbon dioxide in the chloroplast. formate:NADP+ oxidoreductase (EC 1.17.1.10), encoded by GRMZM2G085078_T01.CDS or GRMZM2G085078_T02.CDS. Evidence and GPR from Uniprot or BRENDA
- ThPP, Thiamine pyrophosphate + 2-Acetolactate <-> Pyruvate + 2-(alpha-Hydroxyethyl)thiamine diphosphate in the chloroplast. 2-Acetolactate pyruvate-lyase (carboxylating) (EC 2.2.1.6), encoded by LOC4329450.
- alpha-Ketoglutarate, 2-Oxoglutarate + H+, proton + D-Alanine <-> Pyruvate + D-Glutamate in the chloroplast. D-alanine:2-oxoglutarate aminotransferase (EC 2.6.1.21), encoded by ADCL. Imported from aragem model, gpr from Uniprot
- Glutamate + H+, proton <-> D-Glutamate in the chloroplast. glutamate racemase (EC 5.1.1.3), encoded by A0A9Q0BYR0. Evidence exists only for production of D-glutamate, so there must be some way to get rid of it
- H+, proton + 2-Oxobutanoate + 2-(alpha-Hydroxyethyl)thiamine diphosphate <-> ThPP, Thiamine pyrophosphate + (S)-2-Aceto-2-hydroxybutanoate in the chloroplast. (S)-2-Aceto-2-hydroxybutanoate pyruvate-lyase (carboxylating) (EC 2.2.1.6), encoded by LOC4329450.
- Phosphoenolpyruvate + H+, proton + CDP -> Pyruvate + Cytidine triphosphate in the chloroplast. CTP:pyruvate 2-O-phosphotransferase (EC 2.7.1.40), encoded by (PKp3 and lcl_NC_029262.1_prot_XP_015647744.1_613) or (lcl_NC_029262.1_prot_XP_015647744.1_613 and PKP-BETA1).
- Cytidine triphosphate + H+, proton + D-Fructose 6-phosphate -> CDP + Fructose 1,6-bisphosphate in the chloroplast. CTP:D-fructose-6-phosphate 1-phosphotransferase (EC 2.7.1.11), encoded by LOC4348582.
- Uridine diphosphate + Phosphoenolpyruvate + H+, proton -> Pyruvate + Uridine triphosphate in the chloroplast. UTP:pyruvate 2-O-phosphotransferase (EC 2.7.1.40), encoded by (PKp3 and lcl_NC_029262.1_prot_XP_015647744.1_613) or (lcl_NC_029262.1_prot_XP_015647744.1_613 and PKP-BETA1).
- Uridine triphosphate + H+, proton + D-Fructose 6-phosphate -> Uridine diphosphate + Fructose 1,6-bisphosphate in the chloroplast. UTP:D-fructose-6-phosphate 1-phosphotransferase (EC 2.7.1.11), encoded by LOC4348582.
- Phosphoenolpyruvate + 2 H+, proton + IDP -> Pyruvate + ITP in the chloroplast. ITP:pyruvate 2-O-phosphotransferase (EC 2.7.1.40), encoded by (PKp3 and lcl_NC_029262.1_prot_XP_015647744.1_613) or (lcl_NC_029262.1_prot_XP_015647744.1_613 and PKP-BETA1).
- Glucose + ITP -> D-Glucose 6-phosphate + IDP in the chloroplast. ITP:D-glucose 6-phosphotransferase (EC 2.7.1.1), encoded by LOC4342654.
- ITP + D-Fructose 6-phosphate -> IDP + Fructose 1,6-bisphosphate in the chloroplast. ITP:D-fructose-6-phosphate 1-phosphotransferase (EC 2.7.1.11), encoded by LOC4348582.
- Phosphoenolpyruvate + H+, proton + dADP -> Pyruvate + dATP in the chloroplast. dATP:pyruvate 2-O-phosphotransferase (EC 2.7.1.40), encoded by (PKp3 and lcl_NC_029262.1_prot_XP_015647744.1_613) or (lcl_NC_029262.1_prot_XP_015647744.1_613 and PKP-BETA1).
- Glucose + H+, proton + dATP -> D-Glucose 6-phosphate + dADP in the chloroplast. dATP:D-glucose 6-phosphotransferase (EC 2.7.1.1), encoded by LOC4342654.
- H2O, water + 5,10-Methenyltetrahydrofolate <-> H+, proton + 10-Formyltetrahydrofolate in the chloroplast. 5,10-Methenyltetrahydrofolate 5-hydrolase (decyclizing) (EC 3.5.4.9), encoded by LOC4328117.
- 2 H+, proton + beta-D-glucose 6-phosphate <-> D-Fructose 6-phosphate in the chloroplast. beta-D-Glucose 6-phosphate ketol-isomerase (EC 5.3.1.9), encoded by LOC4345842 or LOC4347311 or lcl_NC_029264.1_prot_XP_015611795.1_1349.
- Ammonia + alpha-Ketoglutarate, 2-Oxoglutarate + 2 H+, proton + 2 Reduced ferredoxin -> H2O, water + Glutamate + 2 Oxidized ferredoxin in the chloroplast. L-glutamate:ferredoxin oxidoreductase (deaminating) (EC 1.4.7.1), encoded by LOC4339561 or LOC4344164 or lcl_NC_029256.1_prot_XP_015649247.1_3339 or lcl_NC_029262.1_prot_XP_015646712.1_2951.
- H2O, water + Adenosine 3',5'-bisphosphate -> Orthophosphate + Adenosine 5-monophosphate in the chloroplast. adenosine-3',5'-bisphosphate 3'-phosphohydrolase (EC 3.1.3.7, 3.1.3.97), no gene assigned. Imported from aragem model, gpr from Uniprot
- Adenosine 5-monophosphate + 2 H+, proton + Sulfite + Thioredoxin disulfide -> Adenosine 5-phosphosulfate + Thioredoxin in the chloroplast. AMP,sulfite:thioredoxin-disulfide oxidoreductase (adenosine-5'-phosphosulfate-forming) (EC 1.8.4.10), encoded by A0A1S3AZP0. Evidence and GPR from Uniprot or BRENDA
- O-Acetyl-L-serine + Thiosulfate + Thioredoxin <-> Acetate + 2 H+, proton + Sulfite + Cysteine + Thioredoxin disulfide in the chloroplast. O3-acetyl-L-serine:thiosulfate 2-amino-2-carboxyethyltransferase (reducing, L-cysteine-forming); (EC 2.5.1.47), encoded by OASB.
- Nicotinamide adenine dinucleotide phosphate - reduced + 2 S-Adenosylmethionine + tRNA containing 6-isopentenyladenosine + Sulfur donor <-> Nicotinamide adenine dinucleotide phosphate + Adenosylhomocysteine + L-Methionine + H+, proton + 5'-Deoxyadenosine + 2-Methylthio-N6-dimethylallyladenine in tRNA in the chloroplast. tRNA (N6-dimethylallyladenosine):sulfur-donor,S-adenosyl-L-methionine C2-methylthiotransferase (EC 2.8.4.3), encoded by LOC4350829.
- Nicotinamide adenine dinucleotide phosphate - reduced + S-Adenosylmethionine + tRNA containing 6-isopentenyladenosine + Sulfur donor <-> Nicotinamide adenine dinucleotide phosphate + L-Methionine + 5'-Deoxyadenosine + 2-Thio-N6-dimethylallyladenine in tRNA in the chloroplast. R10646 (EC 2.8.4.3), encoded by LOC4350829.
- S-Adenosylmethionine + 2-Thio-N6-dimethylallyladenine in tRNA <-> Adenosylhomocysteine + H+, proton + 2-Methylthio-N6-dimethylallyladenine in tRNA in the chloroplast. R10647 (EC 2.8.4.3), encoded by LOC4350829.
- Adenosine 5-triphosphate + 2 H+, proton + Bicarbonate -> Adenosine 5-diphosphate + Carboxyphosphate in the chloroplast. ATP:HCO3- phosphotransferase (EC 6.3.5.5), encoded by LOC4330474 or lcl_NC_029256.1_prot_XP_015617454.1_2598.
- Adenosine 5-diphosphate + H+, proton + Sucrose <-> ADP-Glucose + D-Fructose in the chloroplast. ADP-glucose:D-fructose 2-alpha-D-glucosyltransferase (EC 2.4.1.13), encoded by SUS2. Evidence and GPR from Uniprot or BRENDA
- Adenosine 5-diphosphate + 3 H+, proton + D-Ribose 5-phosphate -> Orthophosphate + ADP-ribose in the chloroplast. ADP:D-ribose-5-phosphate adenylyltransferase (EC 2.7.7.35), encoded by unknown gene. Evidence and GPR from Uniprot or BRENDA
- Ammonia + Carboxyphosphate -> Orthophosphate + 3 H+, proton + Carbamate in the chloroplast. R10949 (EC 6.3.5.5), encoded by LOC4330474 or lcl_NC_029256.1_prot_XP_015617454.1_2598.
- S-Adenosylmethionine + Tetrahydropteroyltri-L-glutamate <-> Adenosylhomocysteine + H+, proton + 5-Methyltetrahydropteroyltri-L-glutamate in the chloroplast. adomet-dependent methyltransferase (EC 2.1.1.-), no gene assigned. see doi.org/10.1074/jbc.M313250200
- Phosphoenolpyruvate + 2 H+, proton + dGDP -> Pyruvate + dGTP in the chloroplast. dGTP:pyruvate 2-O-phosphotransferase (EC 2.7.1.40), encoded by (PKp3 and PKP-ALPHA) or (PKP-ALPHA and PKP-BETA1).
- Adenosine 5-triphosphate + H+, proton + Adenylyl selenate -> Adenosine 5-diphosphate + 3'-Phosphoadenylyl selenate in the chloroplast. ATP:adenylylsulfate 3'-phosphotransferase (EC 2.7.1.25), encoded by APK or APK4 or AKN2. Imported from aragem model, gpr from Uniprot
- Nicotinamide adenine dinucleotide phosphate - reduced + 3'-Phosphoadenylyl selenate -> Nicotinamide adenine dinucleotide phosphate + 5 H+, proton + Selenite + Adenosine 3',5'-bisphosphate in the chloroplast. rxn11637, encoded by unknown gene. Evidence and GPR from Uniprot or BRENDA
- Nicotinamide adenine dinucleotide phosphate - reduced + H+, proton + Thioredoxin disulfide -> Nicotinamide adenine dinucleotide phosphate + Thioredoxin in the chloroplast. NADPH:oxidized-thioredoxin oxidoreductase (EC 1.8.1.9), encoded by NTRC.
- [Protein]-S-sulfanyl-L-cysteine + Thioredoxin -> H+, proton + Hydrosulfide + [Protein]-L-cysteine + Thioredoxin disulfide in the chloroplast. R12690 (EC 2.8.1.2), no gene assigned. Evidence and GPR from Uniprot or BRENDA
- O2, oxygen + 2 H+, proton + 2 Reduced ferredoxin + Pheophorbide a -> H2O, water + 2 Oxidized ferredoxin + Epoxypheophorbide a in the chloroplast. R11227 (EC 1.14.15.17), encoded by ACD1. Imported from aragem model, gpr from Uniprot
- H2O, water + 2 Nicotinamide adenine dinucleotide + L-histidinol -> 2 Nicotinamide adenine dinucleotide - reduced + 2 H+, proton + L-Histidine in the chloroplast. L-histidinol:NAD+ oxidoreductase (EC 1.1.1.23), encoded by HDH. Imported from aragem model, gpr from Uniprot
- 2 H+, proton + 2 Reduced ferredoxin + Thioredoxin disulfide -> 2 Oxidized ferredoxin + Thioredoxin in the chloroplast. ferredoxin:thioredoxin disulfide oxidoreductase (EC 1.8.7.2), encoded by AT2G04700.
- 3 Nicotinamide adenine dinucleotide phosphate - reduced + 3 O2, oxygen + 2 H+, proton + Magnesium protoporphyrin monomethyl ester -> 5 H2O, water + 3 Nicotinamide adenine dinucleotide phosphate + Divinylprotochlorophyllide in the chloroplast. magnesium-protoporphyrin-IX 13-monomethyl ester,NADPH:oxygen oxidoreductase (hydroxylating) (EC 1.14.13.81), encoded by CRD1. Imported from aragem model, gpr from Uniprot
- H2O, water + 5,10-Methenyltetrahydrofolate + 5-phosphoribosylglycineamide -> 2 H+, proton + 5,6,7,8-Tetrahydrofolate + 5-phosphoribosyl-formylglycinamide in the chloroplast. rxn03005 (EC 2.1.2.2), encoded by AT1G31220. Imported from aragem model, gpr from Uniprot
- Nicotinamide adenine dinucleotide - reduced + H+, proton + Quinone -> Nicotinamide adenine dinucleotide + Hydroquinone in the chloroplast. NADH:quinone oxidoreductase (EC 1.6.5.2, 1.6.5.9), no gene assigned. Evidence and GPR from Uniprot or BRENDA
- O2, oxygen + 2 Hydroquinone -> 2 H2O, water + 2 Quinone in the chloroplast. Alternative NAD(P)H-ubiquinone oxidoreductase, encoded by IM.
- H2O, water + Sucrose -> alpha-D-Glucose + D-Fructose in the chloroplast. sucrose alpha-glucohydrolase (EC 3.2.1.20, 3.2.1.26, 3.2.1.48), encoded by INV-E. Imported from aragem model, gpr from Uniprot
- H2O, water + Cyanoglycoside -> Glucose + Cyanohydrin in the chloroplast. cyanoglycoside glucohydrolase (EC 3.2.1.21), encoded by Q41761 or P49235. Imported from aragem model, gpr from Uniprot
- UDP-Glucose + Cyanohydrin -> Uridine diphosphate + H+, proton + Cyanoglycoside in the chloroplast. UDPglucose:(S)-4-hydroxymandelonitrile beta-D-glucosyltransferase (EC 2.4.1.178, 2.4.1.63, 2.4.1.85), no gene assigned. Imported from aragem model, gpr from Uniprot
- Nicotinamide adenine dinucleotide phosphate - reduced + H+, proton + Quinone -> Nicotinamide adenine dinucleotide phosphate + Hydroquinone in the chloroplast. NADPH:quinone oxidoreductase (EC 1.6.5.10, 1.6.5.2), no gene assigned. Evidence and GPR from Uniprot or BRENDA
- 3 H+, proton + [PR0101] Isopentenyl_diphosphate + Dimethylallyl_diphosphate -> Diphosphate, Pyrophosphate + Neryl diphosphate in the chloroplast. dimethylallyl-diphosphate:isopentenyl-diphosphate dimethylallylcistransferase (EC 2.5.1.142, 2.5.1.28, 2.5.1.92), encoded by C1K5M2. Evidence and GPR from Uniprot or BRENDA
- Diphosphate, Pyrophosphate + all-trans-Octaprenyl diphosphate -> [PR0101] Isopentenyl_diphosphate + all-trans-Heptaprenyl diphosphate in the chloroplast. rxn12008 (EC 2.5.1.-), encoded by GGPS1 or SPS1 or AT3G14530 or AT2G18620 or AT3G29430 or GGPS3 or TH1 or AT3G14510 or AT3G32040. Imported from aragem model, gpr from Uniprot
- [PR0101] Isopentenyl_diphosphate + all-trans-Octaprenyl diphosphate -> Diphosphate, Pyrophosphate + all-trans-Nonaprenyl diphosphate in the chloroplast. (E)-octaprenyl-diphosphate:isopentenyl-diphosphate octaprenyltranstransferase (EC 2.5.1.-), encoded by GGPS1 or SPS1 or AT3G14530 or AT2G18620 or AT3G29430 or GGPS3 or TH1 or AT3G14510 or AT3G32040. Imported from aragem model, gpr from Uniprot
- [PR0101] Isopentenyl_diphosphate + Neryl diphosphate <-> Diphosphate, Pyrophosphate + 2-cis,6-cis-Farnesyl diphosphate in the chloroplast. R12638 (EC 2.5.1.142, 2.5.1.92), encoded by K7WQ45.
- [PR0101] Isopentenyl_diphosphate + 2-cis,6-cis-Farnesyl diphosphate <-> Diphosphate, Pyrophosphate + Nerylneryl diphosphate in the chloroplast. R12639 (EC 2.5.1.142), encoded by K7WQ45.
- [PR0101] Isopentenyl_diphosphate + all-trans-Pentaprenyl diphosphate -> Diphosphate, Pyrophosphate + all-trans-Hexaprenyl diphosphate in the chloroplast. PPTT (EC 2.5.1.-), encoded by GGPS1 or SPS1 or AT3G14530 or AT2G18620 or AT3G29430 or GGPS3 or TH1 or AT3G14510 or AT3G32040. Imported from aragem model, gpr from Uniprot
- [PR0101] Isopentenyl_diphosphate + all-trans-Hexaprenyl diphosphate -> Diphosphate, Pyrophosphate + all-trans-Heptaprenyl diphosphate in the chloroplast. trans-hexaprenyltranstransferase (EC 2.5.1.-), encoded by GGPS1 or SPS1 or AT3G14530 or AT2G18620 or AT3G29430 or GGPS3 or TH1 or AT3G14510 or AT3G32040. Imported from aragem model, gpr from Uniprot
- [PR0101] Isopentenyl_diphosphate + all-trans-Heptaprenyl diphosphate -> Diphosphate, Pyrophosphate + all-trans-Octaprenyl diphosphate in the chloroplast. (E)-heptaprenyl-diphosphate:isopentenyl-diphosphate heptaprenyltranstransferase, encoded by GGPS1 or SPS1 or AT3G14530 or AT2G18620 or AT3G29430 or GGPS3 or TH1 or AT3G14510 or AT3G32040.
- Glutamine + H+, proton + Phenylpyruvate <-> Phenylalanine + 2-Oxoglutaramate in the chloroplast. L-glutamine:phenylpyruvate aminotransferase (EC 2.6.1.64), encoded by unknown gene. Evidence and GPR from Uniprot or BRENDA
- Nicotinamide adenine dinucleotide + FADH2 <-> Nicotinamide adenine dinucleotide - reduced + H+, proton + FAD; Flavin adenine dinucleotide in the chloroplast. FADH2:NAD+ oxidoreductase (EC 1.5.1.36, 1.5.1.37, 1.5.1.45), encoded by unknown gene. Added for modeling purpose. Some way of activating FAD must be present
- H2O, water + Nicotinamide adenine dinucleotide - reduced + 2 H+, proton -> (6S)-6beta-Hydroxy-1,4,5,6-tetrahydronicotinamide-adenine dinucleotide in the chloroplast. spontaneous NADH damaging; MNXR117736, no gene assigned.
- H2O, water + Guanosine 3'-diphosphate 5'-triphosphate <-> Orthophosphate + H+, proton + Guanosine 3',5'-bis(diphosphate) in the chloroplast. guanosine 3'-diphosphate 5'-triphosphate 5'-phosphohydrolase (EC 3.6.1.11, 3.6.1.40), no gene assigned. GPR unknown but connects pppGpp and ppGpp, and for both there is evidence in the chloroplast
- H2O, water + O2, oxygen + D-Alanine -> Ammonia + Pyruvate + Hydrogen peroxide in the chloroplast. D-alanine:oxygen oxidoreductase (deaminating) (EC 1.4.3.19, 1.4.3.3), encoded by GRMZM2G025977_T02.CDS or GRMZM2G025977_T03.CDS or GRMZM2G025977_T01.CDS. Evidence and GPR from Uniprot or BRENDA
- H2O, water + Nicotinamide adenine dinucleotide phosphate - reduced -> (6S)-6beta-Hydroxy-1,4,5,6-tetrahydronicotinamide-adenine dinucleotide phosphate in the chloroplast. spontaneous NADPH damaging; MNXR159750, no gene assigned.
- Mercaptopyruvate + [Protein]-L-cysteine -> Pyruvate + H+, proton + [Protein]-S-sulfanyl-L-cysteine in the chloroplast. R12689 (EC 2.8.1.2), no gene assigned. Evidence and GPR from Uniprot or BRENDA
- Nicotinamide adenine dinucleotide phosphate + 5,10-Methylenetetrahydrofolate <-> Nicotinamide adenine dinucleotide phosphate - reduced + 5,10-Methenyltetrahydrofolate in the chloroplast. 5,10-methylenetetrahydrofolate:NADP+ oxidoreductase (EC 1.5.1.5), encoded by LOC4328117.
- Adenosine 5-triphosphate + Sedoheptulose 7-phosphate -> Adenosine 5-diphosphate + H+, proton + Sedoheptulose 1,7-bisphosphate in the chloroplast. ATP:Sedoheptulose 7-phosphate 1-phosphotransferase (EC 2.7.1.11), encoded by LOC4348582.
- Nicotinamide adenine dinucleotide + Dihydrosanguinarine <-> Nicotinamide adenine dinucleotide - reduced + Sanguinarine in the chloroplast. dihydrosanguinarine:NAD+ oxidoreductase (EC 1.3.1.107), encoded by LOC4337588.
- Nicotinamide adenine dinucleotide phosphate + Dihydrosanguinarine <-> Nicotinamide adenine dinucleotide phosphate - reduced + Sanguinarine in the chloroplast. dihydrosanguinarine:NADP+ oxidoreductase (EC 1.3.1.107), encoded by LOC4337588.
- Nicotinamide adenine dinucleotide + Dihydrochelirubine <-> Nicotinamide adenine dinucleotide - reduced + Chelirubine in the chloroplast. dihydrochelirubine:NAD+ oxidoreductase (EC 1.3.1.107), encoded by LOC4337588.
- Nicotinamide adenine dinucleotide phosphate + Dihydrochelirubine <-> Nicotinamide adenine dinucleotide phosphate - reduced + Chelirubine in the chloroplast. dihydrochelirubine:NADP+ oxidoreductase (EC 1.3.1.107), encoded by LOC4337588.
- 2 Geranylgeranyl_diphosphate -> 2 Diphosphate, Pyrophosphate + all-trans-Phytoene in the chloroplast. geranylgeranyl-diphosphate:geranylgeranyl-diphosphate geranylgeranyltransferase (EC 2.5.1.32), encoded by PSY. Imported from aragem model, gpr from Uniprot
- 2 Ascorbate + Violaxanthin -> 2 H2O, water + 2 Dehydroascorbate + Zeaxanthin in the chloroplast. violaxanthin:ascorbate oxidoreductase (EC 1.23.5.1), encoded by NPQ1. Imported from aragem model, gpr from Uniprot
- Nicotinamide adenine dinucleotide - reduced + 2 Fe3+ -> Nicotinamide adenine dinucleotide + H+, proton + 2 Fe2+ in the chloroplast. Fe2+:NAD+ oxidoreductase; (EC 1.16.1.7), encoded by FRO7. Imported from aragem model, gpr from Uniprot
- 15-cis-Phytoene + 2 Plastoquinone-9 -> 9,9'-dicis-zeta-Carotene + 2 Plastoquinol-9 in the chloroplast. R07510 (EC 1.14.99.-), encoded by NCED4 or CCD1. Imported from aragem model, gpr from Uniprot; Modified to account for stoichiometry; Mechanism unknown
- L-Valine + (S)-3-Methyl-2-oxopentanoic acid -> H+, proton + 3-Methyl-2-oxobutanoate + L-Isoleucine in the chloroplast. valine:(S)-3-methyl-2-oxopentanoate aminotransferase (EC 2.6.1.32), encoded by unknown gene. Evidence and GPR from Uniprot or BRENDA
- 2-Acetolactate -> 3-Hydroxy-3-methyl-2-oxobutanoic acid in the chloroplast. 2-acetolactate methylmutase (EC 5.4.99.3), encoded by GRMZM2G004382_T02.CDS or GRMZM2G004382_T01.CDS. Evidence and GPR from Uniprot or BRENDA